glycogen degradation I in an organism or community that the file does not name
Subsystem of GCA_042849935.1 (dienerlab/2026_strain_course), a genome-scale metabolic model of an organism or community that the file does not name. It holds 58 reactions and 17 genes.

1. sucrose glucohydrolase (rxn00575_c0), EC 3.2.1.26, 3.2.1.48
   H2O + Sucrose -> D-Glucose + D-Fructose  (cytosol)
   Genes: BAABZL010000001_1_1314 or BAABZL010000001_1_1694 or BAABZL010000001_1_1695 or BAABZL010000001_1_2353 or BAABZL010000001_1_2497 or BAABZL010000001_1_2525 or BAABZL010000001_1_271 or BAABZL010000001_1_331 or BAABZL010000001_1_4409 or BAABZL010000001_1_5034

2. ATP:D-glucose 6-phosphotransferase (rxn00216_c0), EC 2.7.1.1, 2.7.1.2
   D-Glucose + ATP -> H+ + ADP + D-glucose-6-phosphate  (cytosol)
   Genes: BAABZL010000001_1_518

3. alpha-D-Glucose 1-phosphate 1,6-phosphomutase (rxn00704_c0), EC 5.4.2.2
   Glucose-1-phosphate <-> D-glucose-6-phosphate  (cytosol)
   Genes: BAABZL010000001_1_4992

4. ITP:D-glucose 6-phosphotransferase (rxn00518_c0), EC 2.7.1.1, 2.7.1.2
   D-Glucose + ITP -> H+ + D-glucose-6-phosphate + IDP  (cytosol)
   Genes: BAABZL010000001_1_518

5. dATP:D-glucose 6-phosphotransferase (rxn00841_c0), EC 2.7.1.1, 2.7.1.2
   D-Glucose + dATP -> H+ + D-glucose-6-phosphate + dADP  (cytosol)
   Genes: BAABZL010000001_1_518

6. Amylomaltase (maltotriose) (rxn08126_c0), EC 2.4.1.25
   Maltose + Amylotriose <-> D-Glucose + Maltotetraose  (cytosol)
   Genes: BAABZL010000001_1_1644 or BAABZL010000001_1_907

7. Amylomaltase (maltotetraose) (rxn08127_c0), EC 2.4.1.25
   Maltose + Maltotetraose <-> D-Glucose + Maltopentaose  (cytosol)
   Genes: BAABZL010000001_1_1644 or BAABZL010000001_1_907

8. Amylomaltase (maltopentaose) (rxn08128_c0), EC 2.4.1.25
   Maltose + Maltopentaose <-> D-Glucose + Maltohexaose  (cytosol)
   Genes: BAABZL010000001_1_1644 or BAABZL010000001_1_907

9. Amylomaltase (maltohexaose) (rxn08129_c0), EC 2.4.1.25
   Maltose + Maltohexaose <-> D-Glucose + Maltoheptaose  (cytosol)
   Genes: BAABZL010000001_1_1644 or BAABZL010000001_1_907

10. ATP:D-fructose 6-phosphotransferase (rxn00547_c0), EC 2.7.1.4
   ATP + D-Fructose -> H+ + ADP + D-fructose-6-phosphate  (cytosol)
   Genes: BAABZL010000001_1_518

11. ITP:D-fructose 6-phosphotransferase (rxn00635_c0), EC 2.7.1.1, 2.7.1.2
   ITP + D-Fructose -> H+ + IDP + D-fructose-6-phosphate  (cytosol)
   Genes: BAABZL010000001_1_518

12. dATP:D-fructose 6-phosphotransferase (rxn00842_c0), EC 2.7.1.1, 2.7.1.2
   D-Fructose + dATP -> H+ + D-fructose-6-phosphate + dADP  (cytosol)
   Genes: BAABZL010000001_1_518

13. ATP:D-fructose 6-phosphotransferase (rxn15081_c0), EC 2.7.1.4
   ATP + D-Fructose -> H+ + ADP + 6-O-phosphonato-beta-D-fructofuranose  (cytosol)
   Genes: BAABZL010000001_1_518

14. ITP:D-fructose 6-phosphotransferase (rxn15084_c0), EC 2.7.1.1, 2.7.1.2
   ITP + D-Fructose -> H+ + IDP + 6-O-phosphonato-beta-D-fructofuranose  (cytosol)
   Genes: BAABZL010000001_1_518

15. dATP:D-fructose 6-phosphotransferase (rxn15150_c0), EC 2.7.1.1, 2.7.1.2
   D-Fructose + dATP -> H+ + dADP + 6-O-phosphonato-beta-D-fructofuranose  (cytosol)
   Genes: BAABZL010000001_1_518

16. D-Ribose 1,5-phosphomutase (rxn00778_c0), EC 5.4.2.7
   Ribose 1-phosphate <-> ribose-5-phosphate  (cytosol)
   Genes: BAABZL010000001_1_36 or BAABZL010000001_1_4992

17. ATP:D-mannose 6-phosphotransferase (rxn00975_c0), EC 2.7.1.1, 2.7.1.2
   ATP + D-Mannose -> H+ + ADP + D-mannose-6-phosphate  (cytosol)
   Genes: BAABZL010000001_1_518

18. ITP:D-mannose 6-phosphotransferase (rxn00976_c0), EC 2.7.1.1, 2.7.1.2
   ITP + D-Mannose -> H+ + IDP + D-mannose-6-phosphate  (cytosol)
   Genes: BAABZL010000001_1_518

19. dATP:D-mannose 6-phosphotransferase (rxn00978_c0), EC 2.7.1.1, 2.7.1.2
   dATP + D-Mannose -> H+ + D-mannose-6-phosphate + dADP  (cytosol)
   Genes: BAABZL010000001_1_518

20. ATP:D-glucosamine 6-phosphotransferase (rxn01439_c0), EC 2.7.1.1, 2.7.1.2
   ATP + GLUM -> H+ + ADP + D-Glucosamine phosphate  (cytosol)
   Genes: BAABZL010000001_1_518

21. ITP:D-glucosamine 6-phosphotransferase (rxn01442_c0), EC 2.7.1.1, 2.7.1.2
   ITP + GLUM -> H+ + IDP + D-Glucosamine phosphate  (cytosol)
   Genes: BAABZL010000001_1_518

22. dATP:D-glucosamine 6-phosphotransferase (rxn01443_c0), EC 2.7.1.1, 2.7.1.2
   dATP + GLUM -> H+ + D-Glucosamine phosphate + dADP  (cytosol)
   Genes: BAABZL010000001_1_518

23. ATP:D-hexose 6-phosphotransferase (rxn02042_c0), EC 2.7.1.1, 2.7.1.2
   ATP + D-Hexose -> ADP + D-Hexose 6-phosphate  (cytosol)
   Genes: BAABZL010000001_1_518

24. ITP:D-hexose 6-phosphotransferase (rxn02043_c0), EC 2.7.1.1, 2.7.1.2
   ITP + D-Hexose -> IDP + D-Hexose 6-phosphate  (cytosol)
   Genes: BAABZL010000001_1_518

25. dATP:D-hexose 6-phosphotransferase (rxn02044_c0), EC 2.7.1.1, 2.7.1.2
   dATP + D-Hexose -> dADP + D-Hexose 6-phosphate  (cytosol)
   Genes: BAABZL010000001_1_518

26. ATP:D-hexose 6-phosphotransferase (rxn02057_c0), EC 2.7.1.1, 2.7.1.2
   ATP + Sorbitol -> H+ + ADP + Sorbitol 6-phosphate  (cytosol)
   Genes: BAABZL010000001_1_518

27. ITP:D-hexose 6-phosphotransferase (rxn02059_c0), EC 2.7.1.1, 2.7.1.2
   ITP + Sorbitol -> H+ + IDP + Sorbitol 6-phosphate  (cytosol)
   Genes: BAABZL010000001_1_518

28. dATP:D-hexose 6-phosphotransferase (rxn02060_c0), EC 2.7.1.1, 2.7.1.2
   dATP + Sorbitol -> H+ + dADP + Sorbitol 6-phosphate  (cytosol)
   Genes: BAABZL010000001_1_518

29. alpha-D-Hexose 1-phosphate 1,6-phosphomutase (rxn02379_c0), EC 5.4.2.2
   alpha-D-Hexose 1-phosphate <-> alpha-D-Hexose 6-phosphate  (cytosol)
   Genes: BAABZL010000001_1_4992

30. Maltodextrin glucosidase (maltotriose) (rxn05746_c0), EC 3.2.1.20
   H2O + Amylotriose -> Maltose + D-Glucose  (cytosol)
   Genes: BAABZL010000001_1_1694 or BAABZL010000001_1_1695 or BAABZL010000001_1_271 or BAABZL010000001_1_4409 or BAABZL010000001_1_5034

31. maltose glucohydrolase (rxn00022_c0), EC 3.2.1.20
   H2O + Maltose -> 2 D-Glucose  (cytosol)
   Genes: BAABZL010000001_1_1694 or BAABZL010000001_1_1695 or BAABZL010000001_1_271 or BAABZL010000001_1_4409 or BAABZL010000001_1_5034

32. 1,4-alpha-D-Glucan:orthophosphate alpha-D-glucosyltransferase (rxn06096_c0), EC 2.4.1.1
   Phosphate + Starch -> Glucose-1-phosphate + Amylose  (cytosol)
   Genes: BAABZL010000001_1_2381 or BAABZL010000001_1_905

33. glycogen phosphorylase (rxn10363_c0), EC 2.4.1.1
   Phosphate + branching glycogen <-> Glucose-1-phosphate + glycogen(n-1)branch  (cytosol)
   Genes: BAABZL010000001_1_2381 or BAABZL010000001_1_905

34. alpha-D-glucose 1,6-phosphomutase (rxn12204_c0), EC 5.4.2.2
   Glucose-1-phosphate <-> beta-D-Glucose 6-phosphate  (cytosol)
   Genes: BAABZL010000001_1_4992

35. Maltodextrin glucosidase (dextrin) (rxn09989_c0), EC 3.2.1.20
   5 H2O + Dextrin -> 6 D-Glucose  (cytosol)
   Genes: BAABZL010000001_1_1694 or BAABZL010000001_1_1695 or BAABZL010000001_1_271 or BAABZL010000001_1_4409 or BAABZL010000001_1_5034

36. maltose glucohydrolase (rxn15010_c0), EC 3.2.1.20
   H2O + alpha-Maltose -> 2 ALPHA-D-GLUCOSE  (cytosol)
   Genes: BAABZL010000001_1_1694 or BAABZL010000001_1_1695 or BAABZL010000001_1_271 or BAABZL010000001_1_4409 or BAABZL010000001_1_5034

37. ITP:D-glucose 6-phosphotransferase (rxn15058_c0), EC 2.7.1.1, 2.7.1.2
   ITP + ALPHA-D-GLUCOSE -> H+ + IDP + 6-O-phosphonato-alpha-D-glucopyranose  (cytosol)
   Genes: BAABZL010000001_1_518

38. dATP:D-glucose 6-phosphotransferase (rxn15148_c0), EC 2.7.1.1, 2.7.1.2
   dATP + ALPHA-D-GLUCOSE -> H+ + dADP + 6-O-phosphonato-alpha-D-glucopyranose  (cytosol)
   Genes: BAABZL010000001_1_518

39. ATP:alpha-D-glucose 6-phosphotransferase (rxn15249_c0), EC 2.7.1.1, 2.7.1.2
   ATP + ALPHA-D-GLUCOSE -> H+ + ADP + 6-O-phosphonato-alpha-D-glucopyranose  (cytosol)
   Genes: BAABZL010000001_1_518

40. maltose glucohydrolase (rxn15011_c0), EC 3.2.1.20
   H2O + beta-Maltose -> 2 ALPHA-D-GLUCOSE  (cytosol)
   Genes: BAABZL010000001_1_1694 or BAABZL010000001_1_1695 or BAABZL010000001_1_271 or BAABZL010000001_1_4409 or BAABZL010000001_1_5034

41. sucrose glucohydrolase (rxn15067_c0), EC 3.2.1.20
   H2O + Sucrose -> beta-D-Glucose + D-Fructose  (cytosol)
   Genes: BAABZL010000001_1_1694 or BAABZL010000001_1_1695 or BAABZL010000001_1_271 or BAABZL010000001_1_4409 or BAABZL010000001_1_5034

42. ATP:beta-D-glucose 6-phosphotransferase (rxn01169_c0), EC 2.7.1.1, 2.7.1.2
   beta-D-Glucose + ATP -> H+ + ADP + beta-D-Glucose 6-phosphate  (cytosol)
   Genes: BAABZL010000001_1_518

43. ITP:D-glucose 6-phosphotransferase (rxn15059_c0), EC 2.7.1.1, 2.7.1.2
   beta-D-Glucose + ITP -> H+ + IDP + beta-D-Glucose 6-phosphate  (cytosol)
   Genes: BAABZL010000001_1_518

44. dATP:D-glucose 6-phosphotransferase (rxn15149_c0), EC 2.7.1.1, 2.7.1.2
   beta-D-Glucose + dATP -> H+ + dADP + beta-D-Glucose 6-phosphate  (cytosol)
   Genes: BAABZL010000001_1_518

45. sucrose glucohydrolase (rxn15068_c0), EC 3.2.1.20
   H2O + Sucrose -> D-Fructose + ALPHA-D-GLUCOSE  (cytosol)
   Genes: BAABZL010000001_1_1694 or BAABZL010000001_1_1695 or BAABZL010000001_1_271 or BAABZL010000001_1_4409 or BAABZL010000001_1_5034

46. D-Ribose 1,5-phosphomutase (rxn15115_c0), EC 5.4.2.7
   Ribose 1-phosphate <-> alpha-D-Ribose 5-phosphate  (cytosol)
   Genes: BAABZL010000001_1_36 or BAABZL010000001_1_4992

47. ATP:D-mannose 6-phosphotransferase (rxn15173_c0), EC 2.7.1.1, 2.7.1.2
   ATP + ALPHA-D-MANNOSE -> H+ + ADP + D-mannose-6-phosphate  (cytosol)
   Genes: BAABZL010000001_1_518

48. ATP:D-mannose 6-phosphotransferase (rxn15174_c0), EC 2.7.1.1, 2.7.1.2
   ATP + beta-D-Mannose -> H+ + ADP + D-mannose-6-phosphate  (cytosol)
   Genes: BAABZL010000001_1_518

49. ITP:D-mannose 6-phosphotransferase (rxn15175_c0), EC 2.7.1.1, 2.7.1.2
   ITP + ALPHA-D-MANNOSE -> H+ + IDP + D-mannose-6-phosphate  (cytosol)
   Genes: BAABZL010000001_1_518

50. ITP:D-mannose 6-phosphotransferase (rxn15176_c0), EC 2.7.1.1, 2.7.1.2
   ITP + beta-D-Mannose -> H+ + IDP + D-mannose-6-phosphate  (cytosol)
   Genes: BAABZL010000001_1_518

51. dATP:D-mannose 6-phosphotransferase (rxn15180_c0), EC 2.7.1.1, 2.7.1.2
   dATP + ALPHA-D-MANNOSE -> H+ + D-mannose-6-phosphate + dADP  (cytosol)
   Genes: BAABZL010000001_1_518

52. dATP:D-mannose 6-phosphotransferase (rxn15181_c0), EC 2.7.1.1, 2.7.1.2
   dATP + beta-D-Mannose -> H+ + D-mannose-6-phosphate + dADP  (cytosol)
   Genes: BAABZL010000001_1_518

53. ATP:D-glucosamine 6-phosphotransferase (rxn15284_c0), EC 2.7.1.1, 2.7.1.2
   ATP + beta-D-Glucosamine -> H+ + ADP + D-Glucosamine phosphate  (cytosol)
   Genes: BAABZL010000001_1_518

54. ITP:D-glucosamine 6-phosphotransferase (rxn15287_c0), EC 2.7.1.1, 2.7.1.2
   ITP + beta-D-Glucosamine -> H+ + IDP + D-Glucosamine phosphate  (cytosol)
   Genes: BAABZL010000001_1_518

55. dATP:D-glucosamine 6-phosphotransferase (rxn15288_c0), EC 2.7.1.1, 2.7.1.2
   dATP + beta-D-Glucosamine -> H+ + D-Glucosamine phosphate + dADP  (cytosol)
   Genes: BAABZL010000001_1_518

56. ATP:D-fructose 6-phosphotransferase (rxn15435_c0), EC 2.7.1.4
   ATP + FRUCTOSE -> H+ + ADP + 6-O-phosphonato-beta-D-fructofuranose  (cytosol)
   Genes: BAABZL010000001_1_518

57. R06185 (rxn15594_c0), EC 2.4.1.1
   Phosphate + Dextrin -> Glucose-1-phosphate + Amylose  (cytosol)
   Genes: BAABZL010000001_1_2381 or BAABZL010000001_1_905

58. maltodextrin glucosidase (rxn90024_c0), EC 3.2.1.20
   3 H2O + Maltodextrin -> 4 D-Glucose  (cytosol)
   Genes: BAABZL010000001_1_1694 or BAABZL010000001_1_1695 or BAABZL010000001_1_271 or BAABZL010000001_1_4409 or BAABZL010000001_1_5034

Genes: BAABZL010000001_1_1694, BAABZL010000001_1_1695, BAABZL010000001_1_271, BAABZL010000001_1_4409, BAABZL010000001_1_5034, BAABZL010000001_1_518, BAABZL010000001_1_1314, BAABZL010000001_1_2353, BAABZL010000001_1_2497, BAABZL010000001_1_2525, BAABZL010000001_1_331, BAABZL010000001_1_4992, BAABZL010000001_1_36, BAABZL010000001_1_2381, BAABZL010000001_1_905, BAABZL010000001_1_1644, BAABZL010000001_1_907